Context-specific HBEC model from Recon3D via FASTCORE (MSBIDynamics/HMPV-Host-VBOF): Phenylalanine metabolism
Organism: Homo sapiens
24 reactions and 31 genes.

1. Phenylalanine Transaminase, Mitochondrial, EC 2.6.1.58
   2-Oxoglutarate + L-Phenylalanine ⇌ L-Glutamate + Keto-Phenylpyruvate  (mitochondrion)
   Genes: TAT or GOT2

2. L-Phenylalanine, Tetrahydrobiopterin:Oxygen Oxidoreductase (4-Hydroxylating), EC 1.14.16.1
   Oxygen + 5,6,7,8-Tetrahydrobiopterin + L-Phenylalanine → L-Tyrosine + 4A-Hydroxytetrahydrobiopterin  (cytoplasm)
   Genes: PAH
   Evidence: PMID 10727395, 9450897
   Note: SAB unlumped form of PHETHPTOX according to PMID 10727395

3. L-Phenylalanine Carboxy-Lyase, EC 4.1.1.28
   H+ + L-Phenylalanine → CO2 + 2-Phenylethanaminium  (cytoplasm)
   Genes: DDC

4. Phenethylamine Oxidase, EC 1.4.3.6
   H2O + Oxygen + 2-Phenylethanaminium → Hydrogen Peroxide + Ammonium + Phenylacetaldehyde  (cytoplasm)
   Genes: MAOB or MAOA or AOC1 or MAOB or AOC2
   Evidence: PMID 10389141, 15035803, 8920635, 9653080
   Note: JLR- Kegg reaction R02613

5. Phenylacetaldehyde:NAD+ Oxidoreductase Phenylalanine Metabolism Styrene Degradation, EC 1.2.1.5
   H2O + NAD+ + Phenylacetaldehyde → 2 H+ + NADH + Phenylacetate  (cytoplasm)
   Genes: ALDH3B1 or ALDH3A1 or ALDH3B2 or ALDH1A3
   Evidence: PMID 15230339

6. Aldehyde:NADP+ Oxidoreductase Phenylalanine Metabolism, EC 1.2.1.5
   H2O + NADP+ + Phenylacetaldehyde ⇌ 2 H+ + NADPH + Phenylacetate  (cytoplasm)
   Genes: ALDH3B1 or ALDH3A1 or ALDH3B2 or ALDH1A3
   Evidence: PMID 17379813, 18621017

7. Formation of Phenyl-Lactate, EC 1.1.1.28
   NAD+ + Phenyllactate ⇌ H+ + NADH + Keto-Phenylpyruvate  (cytoplasm)
   Note: L-3-Phenyllactic acid (or PLA) is a chiral aromatic compound involved in phenylalanine metabolism. It is likely produced from phenylpyruvate via the action of lactate dehydrogenase. The D-form of this organic acid is typically derived from bacterial sources while the L-form is almost certainly endogenous. Levels of phenyllactate are normally very low in blood or urine. High levels of PLA in the urine or blood are often indicative of phenylketonuria (PKU) and hyperphenylalaninemia (HPA).

8. Phenylpyruvate:Oxygen Oxidoreductase (Hydroxylating, Decarboxylating), EC 1.13.11.27
   Oxygen + Keto-Phenylpyruvate → CO2 + 2-Hydroxyphenylacetate  (cytoplasm)
   Genes: HPD

9. Phenylalanine Transaminase, EC 2.6.1.58
   2-Oxoglutarate + L-Phenylalanine ⇌ L-Glutamate + Keto-Phenylpyruvate  (cytoplasm)
   Genes: GOT1

10. Hydroxylation of 3- (3-Hydroxyphenyl)Propionate, EC 3.1.1.4
   Oxygen + H+ + NADPH + 3-(3-Hydroxy-Phenyl)Propionate → H2O + NADP+ + 3-(3-Hydroxy-Phenyl)Propionate Hydroxy Derivative  (cytoplasm)
   Evidence: PMID 11375750
   Note: The findings demonstrate that most of the flavonoids studied become glucuronidated on absorption through the jejunum (and ileum), and this occurs after first being deglycosylated in the case of administered natural flavonoid glycosides [49]. The understanding of the biotransformation of flavonoids in the small intestine and the liver and that of their absorbed colonic metabolites is crucial for their bioactivity. The most common routes of metabolism are likely to be oxidation, reduction or hydrolysis, followed by conjugation reactions, or several competing pathways. Conjugation of hydroxyl gro

11. Glucuronidation of 3- (3-Hydroxyphenyl)Propionate Hydroxy Derivative
   Uridine-5'-Diphosphate-Glucuronate + 3-(3-Hydroxy-Phenyl)Propionate Hydroxy Derivative → H+ + Uridine Diphosphate + 3-(3-Hydroxy-Phenyl)Propionate Hydroxy Derivative Glucuronide  (cytoplasm)
   Evidence: PMID 11375750
   Note: The findings demonstrate that most of the flavonoids studied become glucuronidated on absorption through the jejunum (and ileum), and this occurs after first being deglycosylated in the case of administered natural flavonoid glycosides [49]. The understanding of the biotransformation of flavonoids in the small intestine and the liver and that of their absorbed colonic metabolites is crucial for their bioactivity. The most common routes of metabolism are likely to be oxidation, reduction or hydrolysis, followed by conjugation reactions, or several competing pathways. Conjugation of hydroxyl gro

12. Phenylacetate Coenzyme A Ligase, Mitochondrial
   CoA + ATP + Phenylacetate → AMP + Diphosphate + Phenylacetyl Coenzyme A  (mitochondrion)
   Note: No evidence found for such reaction, added for resolving deadend. Taken from the cytosolic version of the phenylacetate-CoA ligase reaction.

13. Glycine-N-Acetyltransferase
   Glycine + Phenylacetyl Coenzyme A ⇌ H+ + CoA + Phenylacetylglycine  (mitochondrion)
   Genes: GLYAT
   Evidence: PMID 18854818, 21591676

14. L-Metanephrine:Oxygen Oxidoreductase (Deaminating) (Flavin-Containing), EC 1.4.3.4
   H2O + Oxygen + Metanephrine → Hydrogen Peroxide + 3-Methoxy-4-Hydroxyphenylglycolaldehyde + Methylammonium  (cytoplasm)
   Genes: MAOB or MAOA

15. Catechol O-Methyltransferase, EC 2.1.1.6
   S-Adenosyl-L-Methionine + 3,4-Dihydroxymandelate ⇌ H+ + S-Adenosyl-L-Homocysteine + 3-Methoxy-4-Hydroxymandelate  (cytoplasm)
   Genes: COMT or LRTOMT

16. Aldehyde Dehydrogenase [NAD (P)+], EC 1.2.1.5
   H2O + NAD+ + (4-Hydroxyphenyl)Acetaldehyde → 2 H+ + NADH + 4-Hydroxyphenylacetate  (cytoplasm)
   Genes: ALDH3B1 or ALDH3A1 or ALDH3B2 or ALDH1A3

17. Peroxidase, EC 1.11.1.7, 1.11.1.8, 1.11.2.2
   2 H2O [cytoplasm] + H+ [cytoplasm] + H+ [endoplasmic_reticulum] + Dopaminochrome [cytoplasm] ⇌ Hydrogen Peroxide [cytoplasm] + 2 H2O [endoplasmic_reticulum] + Dopamine O-Quinone [cytoplasm]
   Genes: MPO or TPO or PRDX6 or LPO or EPX

18. Thyroxine 5'-Deiodinase, EC 1.97.1.10
   NADPH + 3,5-Diiodo-L-Thyronine ⇌ NADP+ + 3-Monoiodo-L-Thyronine + Iodide  (endoplasmic_reticulum)
   Genes: DIO2 or DIO1

19. Thyroxine 5'-Deiodinase, EC 1.97.1.10
   NADP+ + 3,5-Diiodo-L-Thyronine + Iodide ⇌ NADPH + 3,3,5-Triiodo-L-Thyronine  (endoplasmic_reticulum)
   Genes: DIO2 or DIO1

20. L-Thyroxine Iodohydrolase (Reducing), EC 1.97.1.10
   NADP+ + Iodide + 3,3,5-Triiodo-L-Thyronine ⇌ NADPH + L-Thyroxine  (cytoplasm)
   Genes: DIO2 or DIO1

21. L-Phenylalanine:Oxygen Oxidoreductase (Decarboxylating), EC 1.11.1.7
   Oxygen + L-Phenylalanine → H2O + CO2 + 2-Phenylacetamide  (cytoplasm)
   Genes: PRDX6 or EPX or PXDN or PXDNL or LPO

22. 2-Phenylacetamide Amidohydrolase, EC 3.5.1.4
   H2O + 2-Phenylacetamide → Ammonium + Phenylacetate  (cytoplasm)
   Genes: FAAH2

23. HMR 6838, EC 2.8.2.-
   3'-Phosphoadenylyl Sulfate + 3,3',5'-Triiodothyronine → H+ + Adenosine 3,5-Bismonophosphate + Triiodothyronine Sulfate  (cytoplasm)
   Genes: SULT1B1 or SULT1C2 or SULT1A3
   Evidence: PMID 10199779, 9463486, 8767510, 11397879, 12039030

24. Steryl-Sulfatase, EC 3.1.6.2
   H2O + Triiodothyronine Sulfate → H+ + Sulfate + 3,3',5'-Triiodothyronine  (cytoplasm)
   Genes: STS
   Evidence: PMID 3988241, 8767510, 2765556, 7263841, 11861502

Genes: MAOB, MAOA, AOC1, AOC2, TAT, GOT2, PAH, DDC, HPD, ALDH3B1, ALDH3A1, ALDH3B2, ALDH1A3, GLYAT, GOT1, COMT, LRTOMT, MPO, TPO, PRDX6, LPO, EPX, SULT1B1, SULT1C2, SULT1A3, STS, DIO2, DIO1, PXDN, PXDNL, FAAH2